Pathway: Carbon metabolism - Pacificitalea manganoxidans
KEGG pathway cmag01200
Organism: Pacificitalea manganoxidans (Prokaryotes > Bacteria > Alphaproteobacteria > Pacificitalea)
Genes are placed on KEGG's reference pathway by orthology. The organism may not use every step.
Class: Pathway map

Carbon metabolism is the most basic aspect of life. This map presents an overall view of central carbon metabolism, where the number of carbons is shown for each compound denoted by a circle, excluding a cofactor (CoA, CoM, THF, or THMPT) that is replaced by an asterisk. The map contains carbon utilization pathways of glycolysis (map00010), pentose phosphate pathway (map00030), and citrate cycle (map00020), and six known carbon fixation pathways (map00710 and map00720) as well as some pathways of methane metabolism (map00680). The six carbon fixation pathways are: (1) reductive pentose phosphate cycle (Calvin cycle) in plants and cyanobacteria that perform oxygenic photosynthesis, (2) reductive citrate cycle in photosynthetic green sulfur bacteria and some chemolithoautotrophs, (3) 3-hydroxypropionate bi-cycle in photosynthetic green nonsulfur bacteria, two variants of 4-hydroxybutyrate pathways in Crenarchaeota called (4) hydroxypropionate-hydroxybutyrate cycle and (5) dicarboxylate-hydroxybutyrate cycle, and (6) reductive acetyl-CoA pathway in methanogenic bacteria.

## Ethylmalonyl pathway (module M00373, complete in this genome)
Step 1: Acetyl-CoA <=> Acetoacetyl-CoA. 2 Acetyl-CoA <=> CoA + Acetoacetyl-CoA (R00238, EC 2.3.1.9). Catalysed by acetyl-CoA C-acetyltransferase: CBW24_00245, CBW24_01385, CBW24_02665, CBW24_06960, CBW24_16140.
Step 2: Acetoacetyl-CoA <=> (R)-3-Hydroxybutanoyl-CoA. (R)-3-Hydroxybutanoyl-CoA + NADP+ <=> Acetoacetyl-CoA + NADPH + H+ (R01977, EC 1.1.1.36). Catalysed by acetoacetyl-CoA reductase: CBW24_00240.
Step 3: (R)-3-Hydroxybutanoyl-CoA <=> Crotonoyl-CoA. (R)-3-Hydroxybutanoyl-CoA <=> Crotonoyl-CoA + H2O (R03027, EC 4.2.1.55). Catalysed by 3-hydroxybutyryl-CoA dehydratase: CBW24_12305.
Step 4: Crotonoyl-CoA => (2S)-Ethylmalonyl-CoA. (2S)-Ethylmalonyl-CoA + NADP+ <=> Crotonoyl-CoA + CO2 + NADPH + H+ (R09291, EC 1.3.1.85). Catalysed by crotonyl-CoA carboxylase/reductase: CBW24_14080.
Step 5: (2S)-Ethylmalonyl-CoA <=> (2R)-Ethylmalonyl-CoA (R09979, EC 5.1.99.1). Catalysed by methylmalonyl-CoA/ethylmalonyl-CoA epimerase: CBW24_09090.
Step 6: (2R)-Ethylmalonyl-CoA <=> (2S)-Methylsuccinyl-CoA (R09292, EC 5.4.99.63). Catalysed by ethylmalonyl-CoA mutase: CBW24_14090.
Step 7: (2S)-Methylsuccinyl-CoA => 2-Methylfumaryl-CoA. (2S)-Methylsuccinyl-CoA + Electron-transferring flavoprotein <=> 2-Methylfumaryl-CoA + Reduced electron-transferring flavoprotein (R09293, EC 1.3.8.12). Catalysed by (2S)-methylsuccinyl-CoA dehydrogenase: CBW24_14615.
Step 8: 2-Methylfumaryl-CoA <=> L-erythro-3-Methylmalyl-CoA. L-erythro-3-Methylmalyl-CoA <=> 2-Methylfumaryl-CoA + H2O (R05076, EC 4.2.1.148). Catalysed by 2-methylfumaryl-CoA hydratase: CBW24_13070.
Step 9: L-erythro-3-Methylmalyl-CoA <=> Propanoyl-CoA + Glyoxylate. Propanoyl-CoA + Glyoxylate <=> L-erythro-3-Methylmalyl-CoA (R00934, EC 4.1.3.24). Catalysed by malyl-CoA/(S)-citramalyl-CoA lyase: CBW24_04620.
Step 10: Glyoxylate <=> L-Malyl-CoA. L-Malyl-CoA <=> Acetyl-CoA + Glyoxylate (R00473, EC 4.1.3.24). Catalysed by malyl-CoA/(S)-citramalyl-CoA lyase: CBW24_04620.
Step 11: L-Malyl-CoA => (S)-Malate. L-Malyl-CoA + H2O <=> (S)-Malate + CoA (R10612, EC 3.1.2.30). Catalysed by (3S)-malyl-CoA thioesterase: CBW24_13080.
Step 12: From the product of step 9: Propanoyl-CoA => (S)-Methylmalonyl-CoA. ATP + Propanoyl-CoA + HCO3- <=> ADP + Orthophosphate + (S)-Methylmalonyl-CoA (R01859, EC 6.4.1.3). Catalysed by propionyl-CoA carboxylase alpha subunit: CBW24_11705; propionyl-CoA carboxylase beta subunit: CBW24_11730.
Step 13: (S)-Methylmalonyl-CoA => (R)-Methylmalonyl-CoA. (R)-Methylmalonyl-CoA <=> (S)-Methylmalonyl-CoA (R02765, EC 5.1.99.1). Catalysed by methylmalonyl-CoA/ethylmalonyl-CoA epimerase: CBW24_09090.
Step 14: (R)-Methylmalonyl-CoA <=> Succinyl-CoA (R00833, EC 5.4.99.2). Catalysed by methylmalonyl-CoA mutase: CBW24_11695.

## Citrate cycle (TCA cycle, Krebs cycle) (module M00009, complete in this genome)
Step 1: Acetyl-CoA + Oxaloacetate <=> Citrate. Citrate + CoA <=> Acetyl-CoA + H2O + Oxaloacetate (R00351, EC 2.3.3.1). Catalysed by citrate synthase: CBW24_07355.
Step 2: Citrate => Isocitrate. Citrate <=> cis-Aconitate + H2O (R01325, EC 4.2.1.3). Catalysed by aconitate hydratase A / 2-methylisocitrate dehydratase: CBW24_09335. Then: Isocitrate <=> cis-Aconitate + H2O (R01900, EC 4.2.1.3). Catalysed by aconitate hydratase A / 2-methylisocitrate dehydratase: CBW24_09335. Alternatively: Citrate <=> Isocitrate (R01324, EC 4.2.1.3). Catalysed by aconitate hydratase A / 2-methylisocitrate dehydratase: CBW24_09335.
Step 3: Isocitrate => 2-Oxoglutarate. Isocitrate + NADP+ <=> Oxalosuccinate + NADPH + H+ (R01899, EC 1.1.1.42). Catalysed by isocitrate dehydrogenase: CBW24_07410, CBW24_09455. Then: Oxalosuccinate <=> 2-Oxoglutarate + CO2 (R00268, EC 1.1.1.42). Catalysed by isocitrate dehydrogenase: CBW24_07410, CBW24_09455. Alternatively: Isocitrate + NADP+ <=> 2-Oxoglutarate + CO2 + NADPH + H+ (R00267, EC 1.1.1.42). Catalysed by isocitrate dehydrogenase: CBW24_07410, CBW24_09455.
Step 4: 2-Oxoglutarate + Enzyme N6-(lipoyl)lysine => [Dihydrolipoyllysine-residue succinyltransferase] S-succinyldihydrolipoyllysine. 2-Oxoglutarate + Thiamin diphosphate <=> 3-Carboxy-1-hydroxypropyl-ThPP + CO2 (R00621, EC 1.2.4.2). Catalysed by 2-oxoglutarate dehydrogenase E1 component: CBW24_13115. Then: 3-Carboxy-1-hydroxypropyl-ThPP + Enzyme N6-(lipoyl)lysine <=> [Dihydrolipoyllysine-residue succinyltransferase] S-succinyldihydrolipoyllysine + Thiamin diphosphate (R03316, EC 1.2.4.2). Catalysed by 2-oxoglutarate dehydrogenase E1 component: CBW24_13115. Alternatively: 2-Oxoglutarate + Enzyme N6-(lipoyl)lysine <=> [Dihydrolipoyllysine-residue succinyltransferase] S-succinyldihydrolipoyllysine + CO2 (R01700, EC 1.2.4.2). Catalysed by 2-oxoglutarate dehydrogenase E1 component: CBW24_13115.
Step 5: [Dihydrolipoyllysine-residue succinyltransferase] S-succinyldihydrolipoyllysine => Succinyl-CoA + Enzyme N6-(dihydrolipoyl)lysine. Succinyl-CoA + Enzyme N6-(dihydrolipoyl)lysine <=> CoA + [Dihydrolipoyllysine-residue succinyltransferase] S-succinyldihydrolipoyllysine (R02570, EC 2.3.1.61). Catalysed by 2-oxoglutarate dehydrogenase E2 component (dihydrolipoamide succinyltransferase): CBW24_13120.
Step 6: Enzyme N6-(dihydrolipoyl)lysine => Enzyme N6-(lipoyl)lysine. Enzyme N6-(dihydrolipoyl)lysine + NAD+ <=> Enzyme N6-(lipoyl)lysine + NADH + H+ (R07618, EC 1.8.1.4). Catalysed by dihydrolipoyl dehydrogenase: CBW24_08370, CBW24_09230, CBW24_13135.
Step 7: Succinyl-CoA <=> Succinate. ATP + Succinate + CoA <=> ADP + Orthophosphate + Succinyl-CoA (R00405, EC 6.2.1.5). Catalysed by succinyl-CoA synthetase alpha subunit: CBW24_13110; succinyl-CoA synthetase beta subunit: CBW24_13100.
Step 8: Succinate <=> Fumarate. Quinone + Succinate <=> Hydroquinone + Fumarate (R02164, EC 1.3.5.1). Catalysed by succinate dehydrogenase flavoprotein subunit: CBW24_13055; succinate dehydrogenase iron-sulfur subunit: CBW24_13035; succinate dehydrogenase cytochrome b subunit: CBW24_13065; succinate dehydrogenase membrane anchor subunit: CBW24_13060.
Step 9: Fumarate <=> (S)-Malate. (S)-Malate <=> Fumarate + H2O (R01082, EC 4.2.1.2). Catalysed by fumarate hydratase, class II: CBW24_11235.
Step 10: (S)-Malate <=> Oxaloacetate. (S)-Malate + NAD+ <=> Oxaloacetate + NADH + H+ (R00342, EC 1.1.1.37). Catalysed by malate dehydrogenase: CBW24_13090.

## Glycolysis, core module involving three-carbon compounds (module M00002, complete in this genome)
Step 1: Glycerone phosphate <=> D-Glyceraldehyde 3-phosphate. D-Glyceraldehyde 3-phosphate <=> Glycerone phosphate (R01015, EC 5.3.1.1). Catalysed by triosephosphate isomerase (TIM): CBW24_10180.
Step 2: D-Glyceraldehyde 3-phosphate <=> 3-Phospho-D-glyceroyl phosphate. D-Glyceraldehyde 3-phosphate + Orthophosphate + NAD+ <=> 3-Phospho-D-glyceroyl phosphate + NADH + H+ (R01061, EC 1.2.1.12). Catalysed by glyceraldehyde 3-phosphate dehydrogenase (phosphorylating): CBW24_06840, CBW24_06845.
Step 3: 3-Phospho-D-glyceroyl phosphate <=> 3-Phospho-D-glycerate. ATP + 3-Phospho-D-glycerate <=> ADP + 3-Phospho-D-glyceroyl phosphate (R01512, EC 2.7.2.3). Catalysed by phosphoglycerate kinase: CBW24_10135.
Step 4: 3-Phospho-D-glycerate <=> 2-Phospho-D-glycerate. 2-Phospho-D-glycerate <=> 3-Phospho-D-glycerate (R01518, EC 5.4.2.12). Catalysed by 2,3-bisphosphoglycerate-independent phosphoglycerate mutase: CBW24_01910.
Step 5: 2-Phospho-D-glycerate <=> Phosphoenolpyruvate. 2-Phospho-D-glycerate <=> Phosphoenolpyruvate + H2O (R00658, EC 4.2.1.11). Catalysed by enolase 1/2/3: CBW24_09210.
Step 6: Phosphoenolpyruvate => Pyruvate. ATP + Pyruvate <=> ADP + Phosphoenolpyruvate (R00200, EC 2.7.1.40). Catalysed by pyruvate kinase: CBW24_13245.

## Pentose phosphate pathway, non-oxidative phase, fructose-6P => ribose-5P (module M00007, complete in this genome)
Step 1: D-Fructose 6-phosphate + D-Glyceraldehyde 3-phosphate <=> D-Erythrose 4-phosphate + D-Xylulose 5-phosphate (R01067, EC 2.2.1.1). Catalysed by transketolase: CBW24_08895.
Step 2: D-Erythrose 4-phosphate + D-Fructose 6-phosphate <=> Sedoheptulose 7-phosphate + D-Glyceraldehyde 3-phosphate. Sedoheptulose 7-phosphate + D-Glyceraldehyde 3-phosphate <=> D-Erythrose 4-phosphate + D-Fructose 6-phosphate (R08575, EC 2.2.1.2). Catalysed by transaldolase: CBW24_02290.
Step 3: Sedoheptulose 7-phosphate + D-Glyceraldehyde 3-phosphate <=> D-Ribose 5-phosphate + D-Xylulose 5-phosphate (R01641, EC 2.2.1.1). Catalysed by transketolase: CBW24_08895.
Step 4: D-Xylulose 5-phosphate <=> D-Ribulose 5-phosphate. D-Ribulose 5-phosphate <=> D-Xylulose 5-phosphate (R01529, EC 5.1.3.1). Catalysed by ribulose-phosphate 3-epimerase: CBW24_14520.
Step 5: D-Ribulose 5-phosphate <=> D-Ribose 5-phosphate. D-Ribose 5-phosphate <=> D-Ribulose 5-phosphate (R01056, EC 5.3.1.6). Catalysed by ribose 5-phosphate isomerase A: CBW24_05295.

## Entner-Doudoroff pathway, glucose-6P => glyceraldehyde-3P + pyruvate (module M00008, complete in this genome)
Step 1: beta-D-Glucose 6-phosphate => D-Glucono-1,5-lactone 6-phosphate. beta-D-Glucose 6-phosphate + NADP+ <=> D-Glucono-1,5-lactone 6-phosphate + NADPH + H+ (R02736, EC 1.1.1.363, 1.1.1.49). Catalysed by glucose-6-phosphate 1-dehydrogenase: CBW24_11290.
Step 2: D-Glucono-1,5-lactone 6-phosphate => 6-Phospho-D-gluconate. D-Glucono-1,5-lactone 6-phosphate + H2O <=> 6-Phospho-D-gluconate (R02035, EC 3.1.1.31). Catalysed by 6-phosphogluconolactonase: CBW24_11285.
Step 3: 6-Phospho-D-gluconate => 2-Dehydro-3-deoxy-6-phospho-D-gluconate. 6-Phospho-D-gluconate <=> 2-Dehydro-3-deoxy-6-phospho-D-gluconate + H2O (R02036, EC 4.2.1.12). Catalysed by phosphogluconate dehydratase: CBW24_09905.
Step 4: 2-Dehydro-3-deoxy-6-phospho-D-gluconate <=> D-Glyceraldehyde 3-phosphate + Pyruvate (R05605, EC 4.1.2.14). Catalysed by 2-dehydro-3-deoxyphosphogluconate aldolase / (4S)-4-hydroxy-2-oxoglutarate aldolase: CBW24_09910.

## Glycine cleavage system (module M00621, complete in this genome)
Step 1: Glycine + Lipoylprotein <=> [Protein]-S8-aminomethyldihydrolipoyllysine + CO2 (R03425, EC 1.4.4.2). Catalysed by glycine cleavage system P protein (glycine dehydrogenase): CBW24_06880.
Step 2: [Protein]-S8-aminomethyldihydrolipoyllysine + Tetrahydrofolate <=> Dihydrolipoylprotein + 5,10-Methylenetetrahydrofolate + Ammonia (R04125, EC 2.1.2.10). Catalysed by glycine cleavage system T protein (aminomethyltransferase): gcvT (CBW24_06870).
Step 3: Dihydrolipoylprotein => Lipoylprotein. Dihydrolipoylprotein + NAD+ <=> Lipoylprotein + NADH + H+ (R03815, EC 1.8.1.4). Catalysed by dihydrolipoyl dehydrogenase: CBW24_08370, CBW24_09230, CBW24_13135.
Step 4: From the substrate of step 2: Glycine + Tetrahydrofolate => Ammonia + 5,10-Methylenetetrahydrofolate. Glycine + Tetrahydrofolate + NAD+ <=> 5,10-Methylenetetrahydrofolate + Ammonia + CO2 + NADH + H+ (R01221, EC 1.4.1.27). Catalysed by glycine cleavage system P protein (glycine dehydrogenase): CBW24_06880; dihydrolipoyl dehydrogenase: CBW24_08370, CBW24_09230, CBW24_13135; glycine cleavage system T protein (aminomethyltransferase): gcvT; glycine cleavage system H protein: CBW24_06875.

## Serine biosynthesis, glycerate-3P => serine (module M00020, complete in this genome)
Step 1: 3-Phospho-D-glycerate => 3-Phosphonooxypyruvate. 3-Phospho-D-glycerate + NAD+ <=> 3-Phosphonooxypyruvate + NADH + H+ (R01513, EC 1.1.1.95). Catalysed by D-3-phosphoglycerate dehydrogenase / 2-oxoglutarate reductase: CBW24_01365.
Step 2: 3-Phosphonooxypyruvate => O-Phospho-L-serine. O-Phospho-L-serine + 2-Oxoglutarate <=> 3-Phosphonooxypyruvate + L-Glutamate (R04173, EC 2.6.1.52). Catalysed by phosphoserine aminotransferase: CBW24_01370.
Step 3: O-Phospho-L-serine => L-Serine. O-Phospho-L-serine + H2O <=> L-Serine + Orthophosphate (R00582, EC 3.1.3.3). Catalysed by phosphoserine phosphatase: CBW24_01375.

## Cysteine biosynthesis, serine => cysteine (module M00021, complete in this genome)
Step 1: L-Serine => O-Acetyl-L-serine. L-Serine + Acetyl-CoA <=> O-Acetyl-L-serine + CoA (R00586, EC 2.3.1.30). Catalysed by serine O-acetyltransferase: CBW24_06300.
Step 2: O-Acetyl-L-serine + Hydrogen sulfide => L-Cysteine. O-Acetyl-L-serine + Hydrogen sulfide <=> L-Cysteine + Acetate (R00897, EC 2.5.1.47). Catalysed by cysteine synthase: CBW24_09545.

## CAM (Crassulacean acid metabolism), light (module M00169, complete in this genome)
Step 1: (S)-Malate <=> Pyruvate + CO2. (S)-Malate + NADP+ <=> Pyruvate + CO2 + NADPH + H+ (R00216, EC 1.1.1.40). Catalysed by malate dehydrogenase (oxaloacetate-decarboxylating)(NADP+): CBW24_00545, CBW24_02715.
Step 2: Pyruvate => Phosphoenolpyruvate. ATP + Pyruvate + Orthophosphate <=> AMP + Phosphoenolpyruvate + Diphosphate (R00206, EC 2.7.9.1). Catalysed by pyruvate, orthophosphate dikinase: CBW24_10740.

## Reductive pentose phosphate cycle (Calvin cycle) (module M00165, partly present)
Step 1: CO2 + D-Ribulose 1,5-bisphosphate => 3-Phospho-D-glycerate. Reaction R00024. No gene is listed for this step.
Step 2: 3-Phospho-D-glycerate <=> 3-Phospho-D-glyceroyl phosphate. Reaction R01512 (CBW24_10135), as in step 3 of module M00002.
Step 3: 3-Phospho-D-glyceroyl phosphate <=> D-Glyceraldehyde 3-phosphate. Reaction R01061 (CBW24_06840, CBW24_06845), as in step 2 of module M00002.
Step 4: D-Glyceraldehyde 3-phosphate <=> Glycerone phosphate. Reaction R01015 (CBW24_10180), as in step 1 of module M00002.
Step 5: D-Glyceraldehyde 3-phosphate + Glycerone phosphate <=> D-Fructose 1,6-bisphosphate. D-Fructose 1,6-bisphosphate <=> Glycerone phosphate + D-Glyceraldehyde 3-phosphate (R01068, EC 4.1.2.13). Catalysed by fructose-bisphosphate aldolase, class I: CBW24_10140.
Step 6: D-Fructose 1,6-bisphosphate => D-Fructose 6-phosphate. D-Fructose 1,6-bisphosphate + H2O <=> D-Fructose 6-phosphate + Orthophosphate (R00762, EC 3.1.3.11). Catalysed by fructose-1,6-bisphosphatase II / sedoheptulose-1,7-bisphosphatase: CBW24_04185.
Step 7: D-Fructose 6-phosphate + D-Glyceraldehyde 3-phosphate <=> D-Erythrose 4-phosphate + D-Xylulose 5-phosphate. Reaction R01067 (CBW24_08895), as in step 1 of module M00007.
Step 8: D-Erythrose 4-phosphate + Glycerone phosphate => Sedoheptulose 1,7-bisphosphate. Sedoheptulose 1,7-bisphosphate <=> Glycerone phosphate + D-Erythrose 4-phosphate (R01829, EC 4.1.2.13). Catalysed by fructose-bisphosphate aldolase, class I: CBW24_10140.
Step 9: From the product of step 7: D-Erythrose 4-phosphate + D-Fructose 6-phosphate <=> Sedoheptulose 7-phosphate + D-Glyceraldehyde 3-phosphate. Reaction R08575 (CBW24_02290), as in step 2 of module M00007.
Step 10: From the product of step 8: Sedoheptulose 1,7-bisphosphate => Sedoheptulose 7-phosphate. Sedoheptulose 1,7-bisphosphate + H2O <=> Sedoheptulose 7-phosphate + Orthophosphate (R01845, EC 3.1.3.11, 3.1.3.37). Catalysed by fructose-1,6-bisphosphatase II / sedoheptulose-1,7-bisphosphatase: CBW24_04185.
Step 11: Sedoheptulose 7-phosphate + D-Glyceraldehyde 3-phosphate <=> D-Ribose 5-phosphate + D-Xylulose 5-phosphate. Reaction R01641 (CBW24_08895), as in step 3 of module M00007.
Step 12: D-Ribose 5-phosphate <=> D-Ribulose 5-phosphate. Reaction R01056 (CBW24_05295), as in step 5 of module M00007.
Step 13: From the product of step 11: D-Xylulose 5-phosphate <=> D-Ribulose 5-phosphate. Reaction R01529 (CBW24_14520), as in step 4 of module M00007.
Step 14: D-Ribulose 5-phosphate => D-Ribulose 1,5-bisphosphate. Reaction R01523. No gene is listed for this step.

## 3-Hydroxypropionate bi-cycle (module M00376, partly present)
Step 1: Acetyl-CoA => Malonyl-CoA. ATP + Acetyl-CoA + HCO3- <=> ADP + Orthophosphate + Malonyl-CoA (R00742, EC 6.4.1.2). Catalysed by acetyl-CoA carboxylase, biotin carboxylase subunit: CBW24_07060, CBW24_10170, CBW24_16070; acetyl-CoA carboxylase carboxyl transferase subunit alpha: CBW24_04805; acetyl-CoA carboxylase carboxyl transferase subunit beta: CBW24_14695; acetyl-CoA carboxylase biotin carboxyl carrier protein: CBW24_07055, CBW24_10165, CBW24_16015.
Step 2: Malonyl-CoA => 3-Oxopropanoate. Reaction R00740. No gene is listed for this step.
Step 3: 3-Oxopropanoate => 3-Hydroxypropanoate. Reaction R09289. No gene is listed for this step.
Step 4: 3-Hydroxypropanoate => 3-Hydroxypropionyl-CoA. Reaction R09286. No gene is listed for this step.
Step 5: 3-Hydroxypropionyl-CoA => Propenoyl-CoA. 3-Hydroxypropionyl-CoA <=> Propenoyl-CoA + H2O (R03045, EC 4.2.1.17). Catalysed by 3-hydroxyacyl-CoA dehydrogenase / enoyl-CoA hydratase / 3-hydroxybutyryl-CoA epimerase: CBW24_02670.
Step 6: Propenoyl-CoA => Propanoyl-CoA. Reaction R00919. No gene is listed for this step.
Step 7: Propanoyl-CoA => (S)-Methylmalonyl-CoA. Reaction R01859 (CBW24_11705, CBW24_11730), as in step 12 of module M00373.
Step 8: (S)-Methylmalonyl-CoA => (R)-Methylmalonyl-CoA. Reaction R02765 (CBW24_09090), as in step 13 of module M00373.
Step 9: (R)-Methylmalonyl-CoA => Succinyl-CoA. Reaction R00833 (CBW24_11695), as in step 14 of module M00373.
Step 10: Succinyl-CoA <=> Succinate. Reaction R00406. No gene is listed for this step.
Step 11: Succinate <=> Fumarate. Reaction R02164 (CBW24_13055, CBW24_13035, CBW24_13065, CBW24_13060), as in step 8 of module M00009.
Step 12: Fumarate <=> (S)-Malate. Reaction R01082 (CBW24_11235), as in step 9 of module M00009.
Step 13: (S)-Malate <=> L-Malyl-CoA. Reaction R00406. No gene is listed for this step.
Step 14: L-Malyl-CoA <=> Acetyl-CoA + Glyoxylate. Reaction R00473 (CBW24_04620), as in step 10 of module M00373.
Step 15: From the product of step 6: Propanoyl-CoA <=> L-erythro-3-Methylmalyl-CoA. Reaction R00934 (CBW24_04620), as in step 9 of module M00373.
Step 16: L-erythro-3-Methylmalyl-CoA <=> 2-Methylfumaryl-CoA. Reaction R05076 (CBW24_13070), as in step 8 of module M00373.
Step 17: 2-Methylfumaryl-CoA => 3-Methylfumaryl-CoA. Reaction R09283. No gene is listed for this step.
Step 18: 3-Methylfumaryl-CoA => (3S)-Citramalyl-CoA. Reaction R09282. No gene is listed for this step.
Step 19: (3S)-Citramalyl-CoA <=> Acetyl-CoA + Pyruvate (R00237, EC 4.1.3.25). Catalysed by malyl-CoA/(S)-citramalyl-CoA lyase: CBW24_04620.

## Pentose phosphate pathway (Pentose phosphate cycle) (module M00004, partly present)
Step 1: beta-D-Glucose 6-phosphate => D-Glucono-1,5-lactone 6-phosphate. Reaction R02736 (CBW24_11290), as in step 1 of module M00008. Alternatively: beta-D-Glucose 6-phosphate + NAD+ <=> D-Glucono-1,5-lactone 6-phosphate + NADH + H+ (R10907, EC 1.1.1.363). Catalysed by glucose-6-phosphate 1-dehydrogenase: CBW24_11290.
Step 2: D-Glucono-1,5-lactone 6-phosphate => 6-Phospho-D-gluconate. Reaction R02035 (CBW24_11285), as in step 2 of module M00008.
Step 3: 6-Phospho-D-gluconate => D-Ribulose 5-phosphate. Reaction R01528 or R10221. No gene is listed for this step.
Step 4: D-Ribulose 5-phosphate <=> D-Xylulose 5-phosphate. Reaction R01529 (CBW24_14520), as in step 4 of module M00007.
Step 5: From the product of step 3: D-Ribulose 5-phosphate <=> D-Ribose 5-phosphate. Reaction R01056 (CBW24_05295), as in step 5 of module M00007.
Step 6: D-Ribose 5-phosphate + D-Xylulose 5-phosphate <=> Sedoheptulose 7-phosphate + D-Glyceraldehyde 3-phosphate. Reaction R01641 (CBW24_08895), as in step 3 of module M00007.
Step 7: Sedoheptulose 7-phosphate + D-Glyceraldehyde 3-phosphate <=> D-Erythrose 4-phosphate + D-Fructose 6-phosphate. Reaction R08575 (CBW24_02290), as in step 2 of module M00007.
Step 8: D-Erythrose 4-phosphate + D-Xylulose 5-phosphate <=> D-Fructose 6-phosphate + D-Glyceraldehyde 3-phosphate. Reaction R01067 (CBW24_08895), as in step 1 of module M00007.
Step 9: D-Fructose 6-phosphate <=> alpha-D-Glucose 6-phosphate. alpha-D-Glucose 6-phosphate <=> D-Fructose 6-phosphate (R13199, EC 5.3.1.9). Catalysed by glucose-6-phosphate isomerase: CBW24_11280.
Step 10: alpha-D-Glucose 6-phosphate <=> beta-D-Glucose 6-phosphate (R02739, EC 5.3.1.9). Catalysed by glucose-6-phosphate isomerase: CBW24_11280.

## Formaldehyde assimilation, serine pathway (module M00346, partly present)
Step 1: Glycine => L-Serine. 5,10-Methylenetetrahydrofolate + Glycine + H2O <=> Tetrahydrofolate + L-Serine (R00945, EC 2.1.2.1). Catalysed by glycine hydroxymethyltransferase: glyA (CBW24_02720).
Step 2: L-Serine => Hydroxypyruvate. L-Serine + Glyoxylate <=> Hydroxypyruvate + Glycine (R00588, EC 2.6.1.45). Catalysed by alanine-glyoxylate transaminase / serine-glyoxylate transaminase / serine-pyruvate transaminase: CBW24_07340.
Step 3: Hydroxypyruvate => D-Glycerate. Reaction R01388. No gene is listed for this step.
Step 4: D-Glycerate => 2-Phospho-D-glycerate. D-Glycerate + ATP <=> 2-Phospho-D-glycerate + ADP (R08572, EC 2.7.1.165). Catalysed by glycerate 2-kinase: CBW24_06745.
Step 5: 2-Phospho-D-glycerate <=> Phosphoenolpyruvate. Reaction R00658 (CBW24_09210), as in step 5 of module M00002.
Step 6: Phosphoenolpyruvate => Oxaloacetate. Reaction R00345. No gene is listed for this step.
Step 7: Oxaloacetate <=> (S)-Malate. Reaction R00342 (CBW24_13090), as in step 10 of module M00009.
Step 8: (S)-Malate => L-Malyl-CoA. Reaction R01256. No gene is listed for this step.
Step 9: L-Malyl-CoA <=> Glyoxylate. Reaction R00473 (CBW24_04620), as in step 10 of module M00373.
Step 10: Glyoxylate => Glycine. Reaction R00588 (CBW24_07340), as in step 2 of module M00346.

## Photorespiration (module M00532, partly present)
Step 1: D-Ribulose 1,5-bisphosphate => 2-Phosphoglycolate + 3-Phospho-D-glycerate. Reaction R03140. No gene is listed for this step.
Step 2: 2-Phosphoglycolate => Glycolate. Reaction R01334. No gene is listed for this step.
Step 3: Glycolate + Oxygen => Glyoxylate + Hydrogen peroxide. Reaction R00475. No gene is listed for this step.
Step 4: Hydrogen peroxide => Oxygen. 2 Hydrogen peroxide <=> Oxygen + 2 H2O (R00009, EC 1.11.1.6). Catalysed by catalase: CBW24_08875, CBW24_09505.
Step 5: From the product of step 3: Glyoxylate + L-Glutamate => 2-Oxoglutarate + Glycine. Glycine + 2-Oxoglutarate <=> Glyoxylate + L-Glutamate (R00372, EC 2.6.1.44). Catalysed by alanine-glyoxylate transaminase / serine-glyoxylate transaminase / serine-pyruvate transaminase: CBW24_07340.
  Alternative to step 5: Glyoxylate => Glycine. L-Alanine + Glyoxylate <=> Pyruvate + Glycine (R00369, EC 2.6.1.44). Catalysed by alanine-glyoxylate transaminase / serine-glyoxylate transaminase / serine-pyruvate transaminase: CBW24_07340.
Step 6: Glycine => L-Serine. Reaction R00945 (glyA), as in step 1 of module M00346.
Step 7: L-Serine + Glyoxylate => Hydroxypyruvate + Glycine. Reaction R00588 (CBW24_07340), as in step 2 of module M00346.
Step 8: Hydroxypyruvate => D-Glycerate. Reaction R01388 or R01392. No gene is listed for this step.
Step 9: D-Glycerate => 3-Phospho-D-glycerate. Reaction R01514. No gene is listed for this step.
Step 10: From the product of step 7: Glycine => Ammonia. Reaction R01221 (CBW24_06880, CBW24_08370, CBW24_09230, CBW24_13135, gcvT, CBW24_06875), as in step 4 of module M00621.

## Methylcitrate cycle (module M00982, partly present)
Step 1: Oxaloacetate + Propanoyl-CoA <=> 2-Methylcitrate. Reaction R00931. No gene is listed for this step.
Step 2: 2-Methylcitrate => 2-Methyl-trans-aconitate. Reaction R11263. No gene is listed for this step.
Step 3: 2-Methyl-trans-aconitate => (Z)-But-2-ene-1,2,3-tricarboxylate. Reaction R11264. No gene is listed for this step.
  Alternative to steps 2-3: 2-Methylcitrate => (Z)-But-2-ene-1,2,3-tricarboxylate. 2-Methylcitrate <=> (Z)-But-2-ene-1,2,3-tricarboxylate + H2O (R04424, EC 4.2.1.79). Catalysed by 2-methylcitrate dehydratase: CBW24_15435.
Step 4: (Z)-But-2-ene-1,2,3-tricarboxylate <=> (2S,3R)-3-Hydroxybutane-1,2,3-tricarboxylate. (2S,3R)-3-Hydroxybutane-1,2,3-tricarboxylate <=> (Z)-But-2-ene-1,2,3-tricarboxylate + H2O (R04425, EC 4.2.1.99). Catalysed by aconitate hydratase A / 2-methylisocitrate dehydratase: CBW24_09335.
Step 5: (2S,3R)-3-Hydroxybutane-1,2,3-tricarboxylate <=> Succinate. Reaction R00409. No gene is listed for this step.
Step 6: Succinate <=> Fumarate. Reaction R02164 (CBW24_13055, CBW24_13035, CBW24_13065, CBW24_13060), as in step 8 of module M00009.
Step 7: Fumarate <=> (S)-Malate. Reaction R01082 (CBW24_11235), as in step 9 of module M00009.
Step 8: (S)-Malate <=> Oxaloacetate. Reaction R00342 (CBW24_13090), as in step 10 of module M00009.

## Further reactions
  Crotonoyl-CoA <=> (S)-3-Hydroxybutanoyl-CoA. (S)-3-Hydroxybutanoyl-CoA <=> Crotonoyl-CoA + H2O (R03026, EC 4.2.1.150, 4.2.1.17). Catalysed by short-chain-enoyl-CoA hydratase: CBW24_15180; 3-hydroxyacyl-CoA dehydrogenase / enoyl-CoA hydratase / 3-hydroxybutyryl-CoA epimerase: CBW24_02670.
  (S)-3-Hydroxybutanoyl-CoA <=> Acetoacetyl-CoA. (S)-3-Hydroxybutanoyl-CoA + NAD+ <=> Acetoacetyl-CoA + NADH + H+ (R01975, EC 1.1.1.35). Catalysed by 3-hydroxyacyl-CoA dehydrogenase / enoyl-CoA hydratase / 3-hydroxybutyryl-CoA epimerase: CBW24_02670; 3-hydroxyacyl-CoA dehydrogenase: CBW24_09975.
  Pyruvate => Oxaloacetate. ATP + Pyruvate + HCO3- <=> ADP + Orthophosphate + Oxaloacetate (R00344, EC 6.4.1.1). Catalysed by pyruvate carboxylase: CBW24_04940.
  alpha-D-Glucose => alpha-D-Glucose 6-phosphate. ATP + alpha-D-Glucose <=> ADP + alpha-D-Glucose 6-phosphate (R01786, EC 2.7.1.2). Catalysed by glucokinase: CBW24_08750.
  Acetate => Acetyl-CoA. ATP + Acetate + CoA <=> AMP + Diphosphate + Acetyl-CoA (R00235, EC 6.2.1.1). Catalysed by acetyl-CoA synthetase: CBW24_10855.
  10-Formyltetrahydrofolate => 5,10-Methenyltetrahydrofolate. 5,10-Methenyltetrahydrofolate + H2O <=> 10-Formyltetrahydrofolate + H+ (R01655, EC 3.5.4.9). Catalysed by methylenetetrahydrofolate dehydrogenase (NADP+) / methenyltetrahydrofolate cyclohydrolase: CBW24_05330.
  5,10-Methenyltetrahydrofolate => 5,10-Methylenetetrahydrofolate. 5,10-Methylenetetrahydrofolate + NADP+ <=> 5,10-Methenyltetrahydrofolate + NADPH (R01220, EC 1.5.1.5). Catalysed by methylenetetrahydrofolate dehydrogenase (NADP+) / methenyltetrahydrofolate cyclohydrolase: CBW24_05330.
  5,10-Methylenetetrahydrofolate => 5-Methyltetrahydrofolate. 5-Methyltetrahydrofolate + NAD+ <=> 5,10-Methylenetetrahydrofolate + NADH + H+ (R07168, EC 1.5.1.54). Catalysed by methylenetetrahydrofolate reductase (NADH): CBW24_05460.
  3-Oxopropanoate => Acetyl-CoA. 3-Oxopropanoate + CoA + NAD+ <=> Acetyl-CoA + CO2 + NADH + H+ (R00705, EC 1.2.1.18, 1.2.1.27). Catalysed by malonate-semialdehyde dehydrogenase (acetylating) / methylmalonate-semialdehyde dehydrogenase: CBW24_09630.
  3-Oxopropanoate => Acetyl-CoA. 3-Oxopropanoate + CoA + NADP+ <=> Acetyl-CoA + CO2 + NADPH + H+ (R00706, EC 1.2.1.18). Catalysed by malonate-semialdehyde dehydrogenase (acetylating) / methylmalonate-semialdehyde dehydrogenase: CBW24_09630.
  Trimethylamine => 2-(Methylthio)ethanesulfonate. Trimethylamine + Coenzyme M <=> 2-(Methylthio)ethanesulfonate + Dimethylamine (R09124, EC 2.1.1.250). Catalysed by trimethylamine---corrinoid protein Co-methyltransferase: CBW24_08855.
  Oxaloacetate => Phosphoenolpyruvate. ATP + Oxaloacetate <=> ADP + Phosphoenolpyruvate + CO2 (R00341, EC 4.1.1.49). Catalysed by phosphoenolpyruvate carboxykinase (ATP): CBW24_02785.
  D-Ribose 5-phosphate <=> 5-Phospho-alpha-D-ribose 1-diphosphate. ATP + D-Ribose 5-phosphate <=> AMP + 5-Phospho-alpha-D-ribose 1-diphosphate (R01049, EC 2.7.6.1). Catalysed by ribose-phosphate pyrophosphokinase: CBW24_12335.
  2-Oxoglutarate <=> L-Glutamate. L-Glutamate + NADP+ + H2O <=> 2-Oxoglutarate + Ammonia + NADPH + H+ (R00248, EC 1.4.1.3). Catalysed by glutamate dehydrogenase (NAD(P)+): CBW24_04245.
  (S)-Malate <=> Acetyl-CoA + Glyoxylate. (S)-Malate + CoA <=> Acetyl-CoA + H2O + Glyoxylate (R00472, EC 2.3.3.9). Catalysed by malate synthase: CBW24_06815, CBW24_15615.
  Pyruvate => Acetyl-CoA. Pyruvate + CoA + NAD+ <=> Acetyl-CoA + CO2 + NADH + H+ (R00209, EC 1.2.1.104). Catalysed by pyruvate dehydrogenase E1 component subunit alpha: CBW24_10355; pyruvate dehydrogenase E1 component subunit beta: CBW24_10350; dihydrolipoyl dehydrogenase: CBW24_08370, CBW24_09230, CBW24_13135; pyruvate dehydrogenase E2 component (dihydrolipoyllysine-residue acetyltransferase): CBW24_10345.
  (S)-3-Hydroxybutanoyl-CoA <=> Acetoacetyl-CoA. (S)-3-Hydroxybutanoyl-CoA + NADP+ <=> Acetoacetyl-CoA + NADPH + H+ (R01976, EC 1.1.1.157). Catalysed by 3-hydroxybutyryl-CoA dehydrogenase: CBW24_08200, CBW24_13790, CBW24_17410.
  2-Oxoglutarate => Succinyl-CoA. 2-Oxoglutarate + CoA + NAD+ <=> Succinyl-CoA + CO2 + NADH + H+ (R08549, EC 1.2.1.105). Catalysed by 2-oxoglutarate dehydrogenase E1 component: CBW24_13115; dihydrolipoyl dehydrogenase: CBW24_08370, CBW24_09230, CBW24_13135; 2-oxoglutarate dehydrogenase E2 component (dihydrolipoamide succinyltransferase): CBW24_13120.
  alpha-D-Glucose 6-phosphate <=> beta-D-Fructose 6-phosphate (R02740, EC 5.3.1.9). Catalysed by glucose-6-phosphate isomerase: CBW24_11280.
  L-Serine => Ammonia + Pyruvate. L-Serine <=> Pyruvate + Ammonia (R00220, EC 4.3.1.17, 4.3.1.19). Catalysed by L-serine dehydratase: CBW24_07265; threonine dehydratase: CBW24_00525, CBW24_13020.
  D-Gluconic acid => 6-Phospho-D-gluconate. ATP + D-Gluconic acid <=> ADP + 6-Phospho-D-gluconate (R01737, EC 2.7.1.12). Catalysed by gluconokinase: CBW24_09330.
  Formaldehyde => Formate. S-Formylglutathione + H2O <=> Formate + Glutathione (R00527, EC 3.1.2.12). Catalysed by S-formylglutathione hydrolase: CBW24_15095.
  Formaldehyde => Formate. S-(Hydroxymethyl)glutathione + NAD+ <=> S-Formylglutathione + NADH + H+ (R06983, EC 1.1.1.284). Catalysed by S-(hydroxymethyl)glutathione dehydrogenase / alcohol dehydrogenase: CBW24_15120.
  Formamide => Formate + Ammonia. Formamide + H2O <=> Formate + Ammonia (R00524, EC 3.5.1.49). Catalysed by formamidase: amiF (CBW24_11015).

## Modules complete in this genome
  Serine biosynthesis, glycerate-3P => serine (M00020)
  Cysteine biosynthesis, serine => cysteine (M00021)
  Citrate cycle, first carbon oxidation, oxaloacetate => 2-oxoglutarate (M00010)
  Citrate cycle, second carbon oxidation, 2-oxoglutarate => oxaloacetate (M00011)
  Glycolysis, core module involving three-carbon compounds (M00002)
  PRPP biosynthesis, ribose-5P => PRPP (M00005)
  Pentose phosphate pathway, non-oxidative phase, fructose-6P => ribose-5P (M00007)
  Entner-Doudoroff pathway, glucose-6P => glyceraldehyde-3P + pyruvate (M00008)
  Citrate cycle (TCA cycle, Krebs cycle) (M00009)
  Ethylmalonyl pathway (M00373)
  Propanoyl-CoA metabolism, propanoyl-CoA => succinyl-CoA (M00741)
  Glycine cleavage system (M00621)
  Pyruvate oxidation, pyruvate => acetyl-CoA (M00307)
  CAM (Crassulacean acid metabolism), light (M00169)
